blankName (saracardoso/Metabolic_Models): Purine metabolism
Organism: Homo sapiens
104 reactions and 138 genes.

1. MAR03998, EC 3.6.1.5, 3.6.1.6
   ADP + H2O → AMP + H+ + Pi  (cytosol)
   Genes: ENTPD2 or ENTPD1 or ENTPD3 or CANT1 or ENTPD5 or ENTPD8 or ENTPD4 or ENTPD6
   Evidence: PMID 11278936 Closed in the default model.

2. MAR04000, EC 4.6.1.1, 4.6.1.2
   ATP → cAMP + PPi  (cytosol)
   Genes: (GUCY1B1 and GUCY1A1) or GUCY2C or ADCY2 or GUCY2F or ADCY7 or ADCY4 or GUCY2D or ADCY3 or ADCY10 or GUCY1A2 or ADCY8 or NPR2 or ADCY9 or ADCY1 or NPR1 or ADCY5 or ADCY6
   Evidence: PMID 10966920, 15659711

3. MAR04014, EC 3.1.4.17
   cAMP + H2O → AMP + H+  (cytosol)
   Genes: PDE4A or PDE8A or PDE6C or PDE4C or PDE10A or PDE8B or PDE4D or PDE1A or PDE1B or PDE11A or PDE6A or PDE6B or IL18BP or PDE5A or PDE6H or PDE3B or PDE1C or PDE6D or PDE9A or PDE7B or PDE3A or PDE4B or PDE6G or PDE2A or PDE7A
   Evidence: PMID 10441464, 11368177, 14604994, 17324123, 3007144 Closed in the default model.

4. MAR04002, EC 2.7.4.3
   2 ADP → AMP + ATP  (cytosol)
   Genes: AK2 or AK6 or AK1 or AK7 or AK3 or AK5 or AK9 or AK4 or AK8 or TAF9
   Evidence: PMID 16798851, 1969292, 211388, 6182143, 6244157 Closed in the default model.

5. MAR04004, EC 2.7.4.3
   2 ADP → AMP + ATP  (mitochondria)
   Genes: AK2 or AK6 or AK1 or AK7 or AK3 or AK5 or AK9 or AK4 or AK8 or TAF9
   Evidence: PMID 16798851, 1969292, 211388, 6182143, 6244157 Closed in the default model.

6. MAR04010, EC 3.1.3.5
   AMP + H2O → adenosine + Pi  (cytosol)
   Genes: ACP3 or NT5C2 or NT5C1A or NT5C3A or NT5C or NT5E or NT5C3B or RBAK or NT5C1B or NT5M or NT5C1B-RDH14
   Evidence: PMID 1550832 Closed in the default model.

7. MAR04012, EC 2.7.1.20, 2.7.1.74
   adenosine + ATP → ADP + AMP + H+  (cytosol)
   Genes: ADK or DCK
   Evidence: PMID 132087, 3030413, 6315069 Closed in the default model.

8. MAR04481, EC 3.5.4.4
   adenosine + H2O → inosine + NH3  (cytosol)
   Genes: ADA2 or ADA
   Evidence: PMID 15016824

9. MAR04574, EC 2.4.2.1
   inosine + Pi ⇌ hypoxanthine + ribose-1-phosphate  (cytosol)
   Genes: PNP
   Evidence: PMID 2301, 37803

10. MAR04418, EC 2.4.2.8
   IMP + PPi ⇌ hypoxanthine + PRPP  (cytosol)
   Genes: HPRT1
   Evidence: PMID 16861950

11. MAR04519, EC 1.17.1.4
   H2O + hypoxanthine + NAD+ → H+ + NADH + xanthine  (cytosol)
   Genes: XDH
   Evidence: PMID 2713424, 8248161 Closed in the default model.

12. MAR04646, EC 1.17.1.4
   H2O + NAD+ + xanthine → H+ + NADH + urate  (cytosol)
   Genes: XDH
   Evidence: PMID 11246119, 12632927

13. MAR06602, EC 1.11.1.7
   H2O2 + urate → alloxan + 2 H+ + urea  (cytosol)
   Genes: PRDX6 or EPX or PXDN or PXDNL or LPO
   Evidence: PMID 10600166 Closed in the default model.

14. MAR06605
   H2O + urate radical ⇌ hydroxide + urate  (cytosol)
   Evidence: PMID 8325534

15. MAR06606
   ascorbate + urate radical ⇌ monodehydroascorbate + urate  (cytosol)
   Evidence: PMID 8325534

16. MAR06611, EC 1.7.3.3
   H2O + O2 + urate ⇌ 5-hydroxyisourate + H2O2  (cytosol)

17. MAR06610
   5-hydroxyisourate + H2O → allantoin + CO2  (cytosol)
   Evidence: PMID 8248161, 11342423

18. RE2591C, EC 2.5.1.18
   urate → H+ + urate radical  (cytosol)
   Evidence: PMID 8325534 Closed in the default model.

19. MAR06607
   H2O + urate radical → hydroxyl radical + urate  (cytosol) Closed in the default model.

20. MAR04649, EC 1.17.3.2
   H2O + O2 + xanthine → H2O2 + urate  (cytosol)
   Genes: XDH
   Evidence: PMID 16087479, 1643670, 16756494, 18600557, 8343533 Closed in the default model.

21. MAR04663, EC 2.4.2.1
   Pi + xanthosine ⇌ ribose-1-phosphate + xanthine  (cytosol)
   Genes: PNP
   Evidence: PMID 2301, 37803

22. MAR04651, EC 2.4.2.15, 2.4.2.1
   guanosine + Pi ⇌ guanine + ribose-1-phosphate  (cytosol)
   Genes: PNP
   Evidence: PMID 2301, 37803

23. MAR04452, EC 2.4.2.8
   GMP + PPi ⇌ guanine + PRPP  (cytosol)
   Genes: HPRT1
   Evidence: PMID 15178494, 17081813, 7402756

24. MAR04518, EC 3.5.4.3
   guanine + H2O → NH3 + xanthine  (cytosol)
   Genes: GDA
   Evidence: PMID 10348987, 14342518, 16742482, 4821397, 4822729, 950009 Closed in the default model.

25. MAR04664, EC 2.4.2.22
   PRPP + xanthine → PPi + xanthosine-5-phosphate  (cytosol)
   Genes: HPRT1

26. MAR04046, EC 6.3.5.2
   ATP + glutamine + H2O + xanthosine-5-phosphate → AMP + glutamate + GMP + 2 H+ + PPi  (cytosol)
   Genes: GMPS
   Evidence: PMID 3436958, 6260205, 8089153

27. MAR04020, EC 2.7.4.8
   ADP + GDP ⇌ ATP + GMP  (cytosol)
   Genes: GUK1
   Evidence: PMID 8663313

28. MAR04419, EC 1.7.1.7
   GMP + H+ + NADPH → IMP + NADP+ + NH3  (cytosol)
   Genes: GMPR2 or GMPR
   Evidence: PMID 12009299, 12669231 Closed in the default model.

29. MAR04038, EC 3.5.4.10
   FAICAR ⇌ H2O + IMP  (cytosol)
   Genes: ATIC
   Evidence: PMID 8567683, 9332377

30. MAR04040, EC 1.1.1.205
   H2O + IMP + NAD+ → H+ + NADH + xanthosine-5-phosphate  (cytosol)
   Genes: IMPDH1 or IMPDH2
   Evidence: PMID 4371273 Closed in the default model.

31. MAR04453, EC 6.3.4.1
   ATP + NH3 + xanthosine-5-phosphate → AMP + GMP + H+ + PPi  (cytosol)
   Genes: GMPS
   Evidence: PMID 6260205, 6698284, 7559506, 7706277, 8089153

32. MAR04449, EC 3.1.3.5
   GMP + H2O → guanosine + Pi  (cytosol)
   Genes: ACP3 or NT5C2 or NT5C1A or NT5C3A or NT5C or NT5E or NT5C3B or RBAK or NT5C1B or NT5M or NT5C1B-RDH14
   Evidence: PMID 10899995 Closed in the default model.

33. MAR04705, EC 3.1.3.5
   H2O + xanthosine-5-phosphate → Pi + xanthosine  (cytosol)
   Genes: ACP3 or NT5C2 or NT5C1A or NT5C3A or NT5C or NT5E or NT5C3B or RBAK or NT5C1B or NT5M or NT5C1B-RDH14
   Evidence: PMID 11690631, 17405878, 6284244, 7999131 Closed in the default model.

34. MAR04042, EC 6.3.4.4
   aspartate + GTP + IMP → adenylosuccinate + GDP + 2 H+ + Pi  (cytosol)
   Genes: ADSS2 or ADSS1
   Evidence: PMID 1592113 Closed in the default model.

35. MAR04417, EC 3.1.3.5
   H2O + IMP → inosine + Pi  (cytosol)
   Genes: ACP3 or NT5C2 or NT5C1A or NT5C3A or NT5C or NT5E or NT5C3B or RBAK or NT5C1B or NT5M or NT5C1B-RDH14
   Evidence: PMID 11690631, 7999131 Closed in the default model.

36. Insosine Kinase
   ATP + inosine → ADP + H+ + IMP  (cytosol) Closed in the default model.

37. MAR04603, EC 2.4.2.1, 2.4.2.4
   2-deoxy-D-ribose-1-phosphate + guanine → deoxyguanosine + Pi  (cytosol)
   Genes: TYMP or PNP
   Evidence: PMID 2301, 37803 Closed in the default model.

38. MAR04600, EC 2.7.1.113
   ATP + deoxyguanosine → ADP + dGMP + H+  (cytosol)
   Genes: DGUOK
   Evidence: PMID 15748706

39. MAR04602, EC 3.1.3.5
   dGMP + H2O → deoxyguanosine + Pi  (cytosol)
   Genes: ACP3 or NT5C2 or NT5C1A or NT5C3A or NT5C or NT5E or NT5C3B or RBAK or NT5C1B or NT5M or NT5C1B-RDH14
   Evidence: PMID 11690631, 17405878, 6284244, 7999131

40. MAR05353, EC 2.7.4.8
   ADP + dGDP ⇌ ATP + dGMP  (cytosol)
   Genes: GUK1
   Evidence: PMID 164875, 211390, 3024975, 4307347, 5552394

41. MAR04085, EC 2.4.2.7
   AMP + PPi ⇌ adenine + PRPP  (cytosol)
   Genes: APRT
   Evidence: PMID 6778226, 692402

42. MAR04695, EC 2.4.2.1, 2.4.2.4
   2-deoxy-D-ribose-1-phosphate + adenine ⇌ deoxyadenosine + Pi  (cytosol)
   Genes: TYMP or PNP
   Evidence: PMID 2301, 37803

43. MAR04694, EC 3.5.4.4
   deoxyadenosine + H2O → deoxyinosine + NH3  (cytosol)
   Genes: ADA2 or ADA
   Evidence: PMID 12381379, 4625871, 9388

44. MAR04709, EC 2.4.2.1, 2.4.2.4
   2-deoxy-D-ribose-1-phosphate + hypoxanthine ⇌ deoxyinosine + Pi  (cytosol)
   Genes: TYMP or PNP
   Evidence: PMID 2301, 37803

45. MAR09797
   adenine + H2O → hypoxanthine + NH3  (cytosol) Closed in the default model.

46. MAR04520, EC 1.17.3.2
   H2O + hypoxanthine + O2 → H2O2 + xanthine  (cytosol)
   Genes: XDH
   Evidence: PMID 11993848, 1643670, 3010873, 8343533

47. MAR04406, EC 2.4.2.14
   glutamine + H2O + PRPP → 5-phosphoribosylamine + glutamate + PPi  (cytosol)
   Genes: PPAT
   Evidence: PMID 447621, 8380692

48. MAR04799, EC 6.3.4.13
   5-phosphoribosylamine + ATP + glycine → ADP + GAR + H+ + Pi  (cytosol)
   Genes: GART
   Evidence: PMID 8299947

49. Adenosine Kinase
   adenosine + GTP → AMP + GDP + H+  (cytosol)
   Evidence: PMID 16816105, 17403938 Closed in the default model.

50. Adenosine Kinase
   adenosine + dGTP → AMP + dGDP + H+  (cytosol)
   Evidence: PMID 16816105, 17403938

51. MAR04573, EC 2.7.1.40
   dGDP + H+ + PEP → dGTP + pyruvate  (cytosol)
   Genes: PKM or PKLR
   Evidence: PMID 1009117, 7154942

52. MAR04570, EC 2.7.4.6
   ADP + dGTP → ATP + dGDP  (cytosol)
   Genes: NME1-NME2 or NME3 or NME4 or NME5 or NME7 or NME6 or NME1 or NME2
   Evidence: PMID 11768308, 2546816, 2832402 Closed in the default model.

53. MAR04081, EC 3.1.3.5
   AMP + H2O → adenosine + Pi  (extracellular)
   Genes: ACP3 or NT5C2 or NT5C1A or NT5C3A or NT5C or NT5E or NT5C3B or RBAK or NT5C1B or NT5M or NT5C1B-RDH14
   Evidence: PMID 1550832 Closed in the default model.

54. MAR04482, EC 3.5.4.4
   adenosine + H2O → inosine + NH3  (extracellular)
   Genes: ADA2 or ADA
   Evidence: PMID 15016824

55. MAR04082, EC 3.1.3.5
   AMP + H2O → adenosine + Pi  (mitochondria)
   Genes: ACP3 or NT5C2 or NT5C1A or NT5C3A or NT5C or NT5E or NT5C3B or RBAK or NT5C1B or NT5M or NT5C1B-RDH14
   Evidence: PMID 1550832 Closed in the default model.

56. MAR04022, EC 4.6.1.1, 4.6.1.2
   GTP → cGMP + PPi  (cytosol)
   Genes: (GUCY1B1 and GUCY1A1) or GUCY2C or ADCY2 or GUCY2F or ADCY7 or ADCY4 or GUCY2D or ADCY3 or ADCY10 or GUCY1A2 or ADCY8 or NPR2 or ADCY9 or ADCY1 or NPR1 or ADCY5 or ADCY6
   Evidence: PMID 11952099

57. MAR04048, EC 3.1.4.17, 3.1.4.35
   cGMP + H2O → GMP + H+  (cytosol)
   Genes: PDE4A or PDE8A or PDE6C or PDE4C or PDE10A or PDE8B or PDE4D or PDE1A or PDE1B or PDE11A or PDE6A or PDE6B or IL18BP or PDE5A or PDE6H or PDE3B or PDE1C or PDE6D or PDE9A or PDE7B or PDE3A or PDE4B or PDE6G or PDE2A or PDE7A
   Evidence: PMID 14604994 Closed in the default model.

58. MAR04080, EC 3.5.4.17, 3.5.4.6
   AMP + H2O → IMP + NH3  (cytosol)
   Genes: AMPD2 or AMPD1 or AMPD3
   Evidence: PMID 12482028, 7034783 Closed in the default model.

59. MAR04086, EC 2.4.2.7
   AMP + PPi ⇌ adenine + PRPP  (extracellular)
   Genes: APRT
   Evidence: PMID 6778226, 692402

60. MAR04134, EC 3.6.1.5, 3.6.1.6, 3.6.1.42
   GDP + H2O → GMP + H+ + Pi  (extracellular)
   Genes: ENTPD2 or ENTPD1 or ENTPD3 or CANT1 or ENTPD5 or ENTPD8 or ENTPD4 or ENTPD6
   Evidence: PMID 8529670

61. MAR04450, EC 3.1.3.5
   GMP + H2O → guanosine + Pi  (extracellular)
   Genes: ACP3 or NT5C2 or NT5C1A or NT5C3A or NT5C or NT5E or NT5C3B or RBAK or NT5C1B or NT5M or NT5C1B-RDH14
   Evidence: PMID 10899995

62. MAR04135, EC 2.7.4.8
   ADP + GDP ⇌ ATP + GMP  (mitochondria)
   Genes: GUK1
   Evidence: PMID 8663313

63. MAR04451, EC 2.7.1.73
   ADP + GMP + H+ → ATP + guanosine  (mitochondria)

64. MAR04168, EC 3.6.1.19, 3.6.1.8
   GTP + H2O → GMP + H+ + PPi  (cytosol)
   Genes: ITPA
   Evidence: PMID 11278832, 4310599 Closed in the default model.

65. MAR04171, EC 2.7.1.40
   GDP + H+ + PEP → GTP + pyruvate  (cytosol)
   Genes: PKM or PKLR
   Evidence: PMID 1009117, 7154942

66. MAR04290, EC 3.6.1.5
   H2O + ITP → H+ + IDP + Pi  (extracellular)
   Genes: ENTPD1 or ENTPD3 or ENTPD8
   Evidence: PMID 15652174, 16752921, 17095758 Closed in the default model.

67. MAR04412, EC 4.3.2.2
   AMP + fumarate → adenylosuccinate  (cytosol)
   Genes: TNRC6B or ADSL
   Evidence: PMID 1872474 Closed in the default model.

68. MAR04486, EC 2.7.1.1
   glucose + ITP → glucose-6-phosphate + H+ + IDP  (cytosol)
   Genes: HKDC1 or HK1 or HK2 or HK3
   Evidence: PMID 16906315, 7061426, 7150652, 8717435 Closed in the default model.

69. MAR04488, EC 2.7.1.1
   fructose + ITP → fructose-6-phosphate + H+ + IDP  (cytosol)
   Genes: HKDC1 or HK1 or HK2 or HK3
   Evidence: PMID 16906315, 7061426, 7150652, 8717435 Closed in the default model.

70. MAR04492, EC 2.7.1.1
   ITP + mannose → H+ + IDP + mannose-6-phosphate  (cytosol)
   Genes: HKDC1 or HK1 or HK2 or HK3
   Evidence: PMID 16906315, 7061426, 7150652, 8717435 Closed in the default model.

71. MAR04495, EC 2.7.1.1
   glucosamine + ITP → glucosamine-6-phosphate + H+ + IDP  (cytosol)
   Genes: HKDC1 or HK1 or HK2 or HK3
   Evidence: PMID 16906315, 7061426, 7150652, 8717435 Closed in the default model.

72. MAR04611, EC 1.17.4.1
   ATP + thioredoxin → dATP + H2O + oxidized thioredoxin  (cytosol)
   Genes: (RRM2B and TXN2 and RRM1 and RRM2) or (RRM2B and TXN and RRM1 and RRM2)
   Evidence: PMID 6121703, 8074691

73. MAR04487, EC 2.7.1.1
   dATP + glucose → dADP + glucose-6-phosphate + H+  (cytosol)
   Genes: HKDC1 or HK1 or HK2 or HK3
   Evidence: PMID 16906315, 7061426, 7150652, 8717435 Closed in the default model.

74. MAR04421, EC 2.7.1.40
   dADP + H+ + PEP → dATP + pyruvate  (cytosol)
   Genes: PKM or PKLR
   Evidence: PMID 1009117, 7154942

75. MAR04489, EC 2.7.1.1
   dATP + fructose → dADP + fructose-6-phosphate + H+  (cytosol)
   Genes: HKDC1 or HK1 or HK2 or HK3
   Evidence: PMID 16906315, 7061426, 7150652, 8717435 Closed in the default model.

76. MAR04480, EC 2.7.4.11, 2.7.4.3
   ADP + dADP → ATP + dAMP  (cytosol)
   Genes: AK2 or ACADVL or AK6 or ACOX3 or AK1 or ACADM or AK7 or AK3 or ACAD8 or AK5 or AK9 or AK4 or AK8 or ACAD9
   Evidence: PMID 11768308 Closed in the default model.

77. MAR04632, EC 3.1.3.5
   dAMP + H2O → deoxyadenosine + Pi  (cytosol)
   Genes: ACP3 or NT5C2 or NT5C1A or NT5C3A or NT5C or NT5E or NT5C3B or RBAK or NT5C1B or NT5M or NT5C1B-RDH14
   Evidence: PMID 11690631, 17405878, 6284244, 7999131 Closed in the default model.

78. MAR04493, EC 2.7.1.1
   dATP + mannose → dADP + H+ + mannose-6-phosphate  (cytosol)
   Genes: HKDC1 or HK1 or HK2 or HK3
   Evidence: PMID 16906315, 7061426, 7150652, 8717435 Closed in the default model.

79. MAR04496, EC 2.7.1.1
   dATP + glucosamine → dADP + glucosamine-6-phosphate + H+  (cytosol)
   Genes: HKDC1 or HK1 or HK2 or HK3
   Evidence: PMID 16906315, 7061426, 7150652, 8717435

80. MAR04044, EC 2.7.4.6
   ADP + dATP → ATP + dADP  (cytosol)
   Genes: NME1-NME2 or NME3 or NME4 or NME5 or NME7 or NME6 or NME1 or NME2
   Evidence: PMID 11768308 Closed in the default model.

81. MAR04612, EC 1.17.4.1
   ADP + thioredoxin → dADP + H2O + oxidized thioredoxin  (cytosol)
   Genes: (RRM2B and TXN2 and RRM1 and RRM2) or (RRM2B and TXN and RRM1 and RRM2)
   Evidence: PMID 6121703, 8074691

82. MAR04614, EC 1.17.4.1
   GTP + thioredoxin → dGTP + H2O + oxidized thioredoxin  (cytosol)
   Genes: (RRM2B and TXN2 and RRM1 and RRM2) or (RRM2B and TXN and RRM1 and RRM2)
   Evidence: PMID 6121703, 8074691

83. MAR04615, EC 1.17.4.1
   GDP + thioredoxin → dGDP + H2O + oxidized thioredoxin  (cytosol)
   Genes: (RRM2B and TXN2 and RRM1 and RRM2) or (RRM2B and TXN and RRM1 and RRM2)
   Evidence: PMID 6121703, 8074691

84. MAR04617, EC 1.17.4.1
   CTP + thioredoxin → dCTP + H2O + oxidized thioredoxin  (cytosol)
   Genes: (RRM2B and TXN2 and RRM1 and RRM2) or (RRM2B and TXN and RRM1 and RRM2)
   Evidence: PMID 6121703, 8074691

85. MAR04618, EC 1.17.4.1
   thioredoxin + UTP → dUTP + H2O + oxidized thioredoxin  (cytosol)
   Genes: (RRM2B and TXN2 and RRM1 and RRM2) or (RRM2B and TXN and RRM1 and RRM2)
   Evidence: PMID 6121703, 8074691

86. MAR04619, EC 1.17.4.1
   CDP + thioredoxin → dCDP + H2O + oxidized thioredoxin  (cytosol)
   Genes: (RRM2B and TXN2 and RRM1 and RRM2) or (RRM2B and TXN and RRM1 and RRM2)
   Evidence: PMID 6121703, 8074691

87. MAR04621, EC 1.17.4.1
   thioredoxin + UDP → dUDP + H2O + oxidized thioredoxin  (cytosol)
   Genes: (RRM2B and TXN2 and RRM1 and RRM2) or (RRM2B and TXN and RRM1 and RRM2)
   Evidence: PMID 6121703, 8074691

88. MAR04804, EC 4.1.1.21
   5-phosphoribosyl-4-carboxy-5-aminoimidazole + H+ ⇌ AIR + CO2  (cytosol)
   Genes: PAICS
   Evidence: PMID 4772278

89. MAR04808, EC 6.3.5.3
   ATP + glutamine + H2O + N-formyl-GAR → 5-phosphoribosylformylglycinamidine + ADP + glutamate + H+ + Pi  (cytosol)
   Genes: PFAS
   Evidence: PMID 6722784

90. MAR04802, EC 6.3.3.1
   5-phosphoribosylformylglycinamidine + ATP → ADP + AIR + 2 H+ + Pi  (cytosol)
   Genes: GART
   Evidence: PMID 4084560

91. MAR04810, EC 6.3.2.6
   5-phosphoribosyl-4-carboxy-5-aminoimidazole + aspartate + ATP → ADP + H+ + Pi + SAICAR  (cytosol)
   Genes: PAICS
   Evidence: PMID 17224163

92. MAR04812, EC 4.3.2.2
   AICAR + fumarate ⇌ SAICAR  (cytosol)
   Genes: TNRC6B or ADSL
   Evidence: PMID 1872474

93. MAR04814, EC 2.1.2.3
   10-formyl-THF + AICAR ⇌ FAICAR + THF  (cytosol)
   Genes: ATIC
   Evidence: PMID 11381136

94. MAR05301, EC 2.7.1.48
   GTP + uridine → GDP + H+ + UMP  (cytosol)
   Genes: UCK1 or UCK2 or UCKL1 Closed in the default model.

95. MAR06603, EC 1.11.1.7
   H2O2 + urate → alloxan + 2 H+ + urea  (extracellular)
   Genes: PRDX6 or EPX or PXDN or PXDNL or LPO
   Evidence: PMID 10600166 Closed in the default model.

96. MAR07144, EC 3.6.1.13, 3.6.1.53
   ADP-ribose + H2O → AMP + 2 H+ + ribose-5-phosphate  (cytosol)
   Genes: TRPM2 or NUDT5 or ADPRM or NUDT9 Closed in the default model.

97. MAR08755, EC 1.17.3.2
   H2O + hypoxanthine + O2 → H2O2 + xanthine  (peroxisome)
   Genes: XDH Closed in the default model.

98. MAR04648, EC 1.17.1.4
   H2O + NAD+ + xanthine → H+ + NADH + urate  (peroxisome)
   Genes: XDH
   Evidence: PMID 11246119, 12632927 Closed in the default model.

99. MAR04650, EC 1.17.3.2
   H2O + O2 + xanthine → H2O2 + urate  (peroxisome)
   Genes: XDH
   Evidence: PMID 16087479, 1643670, 16756494, 18600557, 8343533 Closed in the default model.

100. MAR04016, EC 2.7.4.6
   ADP + GTP → ATP + GDP  (cytosol)
   Genes: NME1-NME2 or NME3 or NME4 or NME5 or NME7 or NME6 or NME1 or NME2
   Evidence: PMID 11768308 Closed in the default model.

101. MAR04018, EC 2.7.4.6
   ADP + GTP → ATP + GDP  (mitochondria)
   Genes: NME1-NME2 or NME3 or NME4 or NME5 or NME7 or NME6 or NME1 or NME2
   Evidence: PMID 11768308 Closed in the default model.

102. MAR04291, EC 2.7.4.6
   ADP + ITP → ATP + IDP  (cytosol)
   Genes: NME1-NME2 or NME3 or NME4 or NME5 or NME7 or NME6 or NME1 or NME2
   Evidence: PMID 11768308 Closed in the default model.

103. MAR04420, EC 2.7.4.6
   ADP + dATP → ATP + dADP  (mitochondria)
   Genes: NME1-NME2 or NME3 or NME4 or NME5 or NME7 or NME6 or NME1 or NME2
   Evidence: PMID 11768308 Closed in the default model.

104. MAR04572, EC 2.7.4.6
   ADP + dGTP → ATP + dGDP  (mitochondria)
   Genes: NME1-NME2 or NME3 or NME4 or NME5 or NME7 or NME6 or NME1 or NME2
   Evidence: PMID 11768308, 2546816, 2832402 Closed in the default model.